Blautia hydrogenotrophica DSM 10507 (cgj-tang/MAMBO_MCMC_run): Glycerophospholipid metabolism
Organism: Blautia hydrogenotrophica DSM 10507
119 reactions and 10 genes.
The model file names no subsystems; reactions are grouped by the subsystem or pathway that their identifiers have in BiGG, VMH, KEGG or MetaCyc, so a group may be only a fragment of its pathway.

reaction | equation | compartment | EC | gene rule | PMID
14-methyl-hexa-decanoyl-ACP[acyl-carrier-protein] transferase | 14-methyl-hexa-decanoyl-ACP + Coenzyme A ⇌ acyl carrier protein + fa12coa,Anteiso-C17:0 CoA Anteisoheptadecanoyl-CoA | cytosol | 2.3.1.180 | 0000000.0.peg.1536 [g3] | -
2-methylbutanoyl-CoA[acyl-carrier-protein] transferase | 2-methylbutanoyl-CoA(4-) + acyl carrier protein ⇌ 2-methylbutanoyl-ACP,2-methylbutyryl-ACP + Coenzyme A | cytosol | 2.3.1.180 | 0000000.0.peg.1536 [g3] | -
12-methyl-tetra-decanoyl-ACP[acyl-carrier-protein] transferase | 12-methyl-tetra-decanoyl-ACP + Coenzyme A ⇌ acyl carrier protein + fa4coa,Anteiso-C15:0 CoA Anteisopentadecanoyl-CoA | cytosol | 2.3.1.180 | 0000000.0.peg.1536 [g3] | -
2-methylpropionyl-CoA[acyl-carrier-protein] transferase | acyl carrier protein + isobutyryl-CoA(4-) ⇌ 2-methylpropionyl-ACP,isobutyryl-ACP + Coenzyme A | cytosol | 2.3.1.180 | 0000000.0.peg.1536 [g3] | -
14-methyl-pentadecanoyl-ACP[acyl-carrier-protein] transferase | 14-methyl-pentadecanoyl-ACP + Coenzyme A ⇌ acyl carrier protein + fa6coa,Iso-C16:0 CoA Isohexadecanoyl-CoA | cytosol | 2.3.1.180 | 0000000.0.peg.1536 [g3] | -
15-methyl-hexa-decanoyl-ACP[acyl-carrier-protein] transferase | 15-methyl-hexa-decanoyl-ACP + Coenzyme A ⇌ acyl carrier protein + fa11coa, Iso-C17:0 CoA Isoheptadecanoyl-CoA | cytosol | 2.3.1.180 | 0000000.0.peg.1536 [g3] | -
13-methyl-tetra-decanoyl-ACP[acyl-carrier-protein] transferase | 13-methyl-tetra-decanoyl-ACP + Coenzyme A ⇌ acyl carrier protein + fa3coa,Iso-C15:0 CoA Isopentadecanoyl-CoA | cytosol | 2.3.1.180 | 0000000.0.peg.1536 [g3] | -
12-methyl-tridecanoyl-ACP[acyl-carrier-protein] transferase | 12-methyl-tridecanoyl-ACP + Coenzyme A ⇌ acyl carrier protein + fa1coa,Iso-C14:0 CoA Isotetradecanoyl-CoA | cytosol | 2.3.1.180 | 0000000.0.peg.1536 [g3] | -
3-methylbutanoyl-CoA[acyl-carrier-protein] transferase | acyl carrier protein + Isovaleryl-CoA ⇌ 3-methylbutanoyl-ACP,isovaleryl-ACP + Coenzyme A | cytosol | 2.3.1.180 | 0000000.0.peg.1536 [g3] | -
hexadecanoyl-ACP[acyl-carrier-protein] transferase | Coenzyme A + Palmitoyl-ACP (n-C16:0ACP) ⇌ acyl carrier protein + Palmitoyl-CoA (n-C16:0CoA) | cytosol | 2.3.1.180 | 0000000.0.peg.1536 [g3] | -
stearyl-ACP[acyl-carrier-protein] transferase | Coenzyme A + Octadecanoyl-ACP (n-C18:0ACP) ⇌ acyl carrier protein + Stearoyl-CoA (n-C18:0CoA) | cytosol | 2.3.1.180 | 0000000.0.peg.1536 [g3] | -
tetradecanoyl-ACP[acyl-carrier-protein] transferase | Coenzyme A + Myristoyl-ACP (n-C14:0ACP) ⇌ acyl carrier protein + Tetradecanoyl-CoA (n-C14:0CoA) | cytosol | 2.3.1.180 | 0000000.0.peg.1536 [g3] | -
myristoyl-1-acylglycerol-3-phosphate O-acyltransferase | 1-tetradecanoyl-sn-glycerol 3-phosphate + Tetradecanoyl-CoA (n-C14:0CoA) → Coenzyme A + 1,2-ditetradecanoyl-sn-glycerol 3-phosphate | cytosol | 2.3.1.51 | 0000000.0.peg.3059 [g37] or 0000000.0.peg.3185 [g38] | -
CDP-diacylglycerol synthetase (n-C14:0) | CTP + proton + 1,2-ditetradecanoyl-sn-glycerol 3-phosphate → CDP-1,2-ditetradecanoylglycerol + Diphosphate | cytosol | 2.7.7.41 | 0000000.0.peg.2521 [g202] | -
Phosphatidylglycerol synthase (n-C14:0) | CDP-1,2-ditetradecanoylglycerol + Glycerol 3-phosphate → CMP + proton + Phosphatidylglycerophosphate (ditetradecanoyl, n-C14:0) | cytosol | 2.7.8.5 | 0000000.0.peg.1515 [g615] | -
stearoyl-1-acylglycerol-3-phosphate O-acyltransferase | 1-octadecanoyl-sn-glycerol 3-phosphate + Stearoyl-CoA (n-C18:0CoA) → Coenzyme A + 1,2-dioctadecanoyl-sn-glycerol 3-phosphate | cytosol | 2.3.1.51 | 0000000.0.peg.3059 [g37] or 0000000.0.peg.3185 [g38] | -
CDP-diacylglycerol synthetase (n-C18:0) | CTP + proton + 1,2-dioctadecanoyl-sn-glycerol 3-phosphate → CDP-1,2-dioctadecanoylglycerol + Diphosphate | cytosol | 2.7.7.41 | 0000000.0.peg.2521 [g202] | -
Phosphatidylglycerol synthase (n-C18:0) | CDP-1,2-dioctadecanoylglycerol + Glycerol 3-phosphate → CMP + proton + Phosphatidylglycerophosphate (dioctadecanoyl, n-C18:0) | cytosol | 2.7.8.5 | 0000000.0.peg.1515 [g615] | -
palmitoyl-1-acylglycerol-3-phosphate O-acyltransferase | 1-hexadecanoyl-sn-glycerol 3-phosphate + Palmitoyl-CoA (n-C16:0CoA) → Coenzyme A + 1,2-dihexadecanoyl-sn-glycerol 3-phosphate | cytosol | 2.3.1.51 | 0000000.0.peg.3059 [g37] or 0000000.0.peg.3185 [g38] | -
CDP-diacylglycerol synthetase (n-C16:0) | CTP + proton + 1,2-dihexadecanoyl-sn-glycerol 3-phosphate → CDP-1,2-dihexadecanoylglycerol + Diphosphate | cytosol | 2.7.7.41 | 0000000.0.peg.2521 [g202] | -
Phosphatidylglycerol synthase (n-C16:0) | CDP-1,2-dihexadecanoylglycerol + Glycerol 3-phosphate → CMP + proton + Phosphatidylglycerophosphate (dihexadecanoyl, n-C16:0) | cytosol | 2.7.8.5 | 0000000.0.peg.1515 [g615] | -
isotetradecanoyl-1-acylglycerol-3-phosphate O-acyltransferase | 1-isotetradecanoyl-sn-glycerol 3-phosphate (12-methyl-tridecanoyl, iso-C14) + fa1coa,Iso-C14:0 CoA Isotetradecanoyl-CoA → Coenzyme A + proton + 1,2-diisotetradecanoyl-sn-glycerol 3-phosphate (12-methyl-tridecanoyl, iso-C14) | cytosol | 2.3.1.51 | 0000000.0.peg.3059 [g37] or 0000000.0.peg.3185 [g38] | -
isotetradecanoyl-phosphatidate cytidylyltransferase | CTP + proton + 1,2-diisotetradecanoyl-sn-glycerol 3-phosphate (12-methyl-tridecanoyl, iso-C14) → CDP-1,2-diisotetradecanoylglycerol (12-methyl-tridecanoyl, iso-C14) + Diphosphate | cytosol | 2.7.7.41 | 0000000.0.peg.2521 [g202] | -
isotetradecanoyl-CDPdiacylglycerolsn-glycerol-3-phosphate 3-phosphatidyltransferase | CDP-1,2-diisotetradecanoylglycerol (12-methyl-tridecanoyl, iso-C14) + Glycerol 3-phosphate → CMP + proton + Phosphatidylglycerophosphate (12-methyltridecanoyl, iso-C14) | cytosol | 2.7.8.5 | 0000000.0.peg.1515 [g615] | -
isotetradecanoyl-glycerol-3-phosphate O-acyltransferase | Glycerol 3-phosphate + proton + fa1coa,Iso-C14:0 CoA Isotetradecanoyl-CoA → 1-isotetradecanoyl-sn-glycerol 3-phosphate (12-methyl-tridecanoyl, iso-C14) + Coenzyme A | cytosol | 2.3.1.15 | 0000000.0.peg.785 [g349] and 0000000.0.peg.820 [g350] | -
isopentadecanoyl-1-acylglycerol-3-phosphate O-acyltransferase | 1-isopentadecanoyl-sn-glycerol 3-phosphate (13-methyl-tetradecanoyl, iso-C15) + fa3coa,Iso-C15:0 CoA Isopentadecanoyl-CoA → Coenzyme A + proton + 1,2-diisopentadecanoyl-sn-glycerol 3-phosphate (13-methyl-tetradecanoyl, iso-C15) | cytosol | 2.3.1.51 | 0000000.0.peg.3059 [g37] or 0000000.0.peg.3185 [g38] | -
isopentadecanoyl-phosphatidate cytidylyltransferase | CTP + proton + 1,2-diisopentadecanoyl-sn-glycerol 3-phosphate (13-methyl-tetradecanoyl, iso-C15) → CDP-1,2-diisopentadecanoylglycerol (13-methyl-tetradecanoyl, iso-C15) + Diphosphate | cytosol | 2.7.7.41 | 0000000.0.peg.2521 [g202] | -
isopentadecanoyl-CDPdiacylglycerolsn-glycerol-3-phosphate 3-phosphatidyltransferase | CDP-1,2-diisopentadecanoylglycerol (13-methyl-tetradecanoyl, iso-C15) + Glycerol 3-phosphate → CMP + proton + Phosphatidylglycerophosphate (13-methyltetradecanoyl, iso-C15) | cytosol | 2.7.8.5 | 0000000.0.peg.1515 [g615] | -
isopentadecanoyl-glycerol-3-phosphate O-acyltransferase | Glycerol 3-phosphate + proton + fa3coa,Iso-C15:0 CoA Isopentadecanoyl-CoA → 1-isopentadecanoyl-sn-glycerol 3-phosphate (13-methyl-tetradecanoyl, iso-C15) + Coenzyme A | cytosol | 2.3.1.15 | 0000000.0.peg.785 [g349] and 0000000.0.peg.820 [g350] | -
isoheptadecanoyl-1-acylglycerol-3-phosphate O-acyltransferase | 1-isoheptadecanoyl-sn-glycerol 3-phosphate (15-methyl-hexadecanoyl, iso-C17) + fa11coa, Iso-C17:0 CoA Isoheptadecanoyl-CoA → Coenzyme A + 1,2-diisoheptadecanoyl-sn-glycerol 3-phosphate (15-methyl-hexadecanoyl, iso-C17) | cytosol | 2.3.1.51 | 0000000.0.peg.3059 [g37] or 0000000.0.peg.3185 [g38] | -
isoheptadecanoyl-phosphatidate cytidylyltransferase | CTP + proton + 1,2-diisoheptadecanoyl-sn-glycerol 3-phosphate (15-methyl-hexadecanoyl, iso-C17) → CDP-1,2-diisoheptadecanoylglycerol (15-methyl-hexadecanoyl, iso-C17) + Diphosphate | cytosol | 2.7.7.41 | 0000000.0.peg.2521 [g202] | -
isoheptadecanoyl-CDPdiacylglycerolsn-glycerol-3-phosphate 3-phosphatidyltransferase | CDP-1,2-diisoheptadecanoylglycerol (15-methyl-hexadecanoyl, iso-C17) + Glycerol 3-phosphate → CMP + proton + Phosphatidylglycerophosphate (15-methyl-hexadecanoyl, iso-C17) | cytosol | 2.7.8.5 | 0000000.0.peg.1515 [g615] | -
isoheptadecanoyl-glycerol-3-phosphate O-acyltransferase | Glycerol 3-phosphate + fa11coa, Iso-C17:0 CoA Isoheptadecanoyl-CoA → 1-isoheptadecanoyl-sn-glycerol 3-phosphate (15-methyl-hexadecanoyl, iso-C17) + Coenzyme A | cytosol | 2.3.1.15 | 0000000.0.peg.785 [g349] and 0000000.0.peg.820 [g350] | -
isohexadecanoyl-1-acylglycerol-3-phosphate O-acyltransferase | 1-isohexadecanoyl-sn-glycerol 3-phosphate (14-methyl-pentadecanoyl, iso-C16) + fa6coa,Iso-C16:0 CoA Isohexadecanoyl-CoA → Coenzyme A + proton + 1,2-diisohexadecanoyl-sn-glycerol 3-phosphate (14-methyl-pentadecanoyl, iso-C16) | cytosol | 2.3.1.51 | 0000000.0.peg.3059 [g37] or 0000000.0.peg.3185 [g38] | -
isohexadecanoyl-phosphatidate cytidylyltransferase | CTP + proton + 1,2-diisohexadecanoyl-sn-glycerol 3-phosphate (14-methyl-pentadecanoyl, iso-C16) → CDP-1,2-diisohexadecanoylglycerol (14-methyl-pentadecanoyl, iso-C16) + Diphosphate | cytosol | 2.7.7.41 | 0000000.0.peg.2521 [g202] | -
isohexadecanoyl-CDPdiacylglycerolsn-glycerol-3-phosphate 3-phosphatidyltransferase | CDP-1,2-diisohexadecanoylglycerol (14-methyl-pentadecanoyl, iso-C16) + Glycerol 3-phosphate → CMP + proton + Phosphatidylglycerophosphate (14-methylpentadecanoyl, iso-C16) | cytosol | 2.7.8.5 | 0000000.0.peg.1515 [g615] | -
isohexadecanoyl-glycerol-3-phosphate O-acyltransferase | Glycerol 3-phosphate + proton + fa6coa,Iso-C16:0 CoA Isohexadecanoyl-CoA → 1-isohexadecanoyl-sn-glycerol 3-phosphate (14-methyl-pentadecanoyl, iso-C16) + Coenzyme A | cytosol | 2.3.1.15 | 0000000.0.peg.785 [g349] and 0000000.0.peg.820 [g350] | -
anteisopentadecanoyl-1-acylglycerol-3-phosphate O-acyltransferase | 1-anteisopentadecanoyl-sn-glycerol 3-phosphate (12-methyl-tetradecanoyl, anteiso-C15) + fa4coa,Anteiso-C15:0 CoA Anteisopentadecanoyl-CoA → Coenzyme A + proton + 1,2-dianteisopentadecanoyl-sn-glycerol 3-phosphate (12-methyl-tetradecanoyl, anteiso-C15) | cytosol | 2.3.1.51 | 0000000.0.peg.3059 [g37] or 0000000.0.peg.3185 [g38] | -
anteisopentadecanoyl-phosphatidate cytidylyltransferase | CTP + proton + 1,2-dianteisopentadecanoyl-sn-glycerol 3-phosphate (12-methyl-tetradecanoyl, anteiso-C15) → CDP-1,2-dianteisopentadecanoylglycerol (12-methyl-tetradecanoyl, anteiso-C15) + Diphosphate | cytosol | 2.7.7.41 | 0000000.0.peg.2521 [g202] | -
anteisopentadecanoyl-CDPdiacylglycerolsn-glycerol-3-phosphate 3-phosphatidyltransferase | CDP-1,2-dianteisopentadecanoylglycerol (12-methyl-tetradecanoyl, anteiso-C15) + Glycerol 3-phosphate → CMP + proton + Phosphatidylglycerophosphate (12-methyl-tetradecanoyl, anteiso-C15) | cytosol | 2.7.8.5 | 0000000.0.peg.1515 [g615] | -
anteisopentadecanoyl-glycerol-3-phosphate O-acyltransferase | fa4coa,Anteiso-C15:0 CoA Anteisopentadecanoyl-CoA + Glycerol 3-phosphate + proton → 1-anteisopentadecanoyl-sn-glycerol 3-phosphate (12-methyl-tetradecanoyl, anteiso-C15) + Coenzyme A | cytosol | 2.3.1.15 | 0000000.0.peg.785 [g349] and 0000000.0.peg.820 [g350] | -
anteisoheptadecanoyl-1-acylglycerol-3-phosphate O-acyltransferase | 1-anteisoheptadecanoyl-sn-glycerol 3-phosphate (14-methyl-hexadecanoyl, anteiso-C17) + fa12coa,Anteiso-C17:0 CoA Anteisoheptadecanoyl-CoA → Coenzyme A + 1,2-dianteisoheptadecanoyl-sn-glycerol 3-phosphate (14-methyl-hexadecanoyl, anteiso-C17) | cytosol | 2.3.1.51 | 0000000.0.peg.3059 [g37] or 0000000.0.peg.3185 [g38] | -
anteisoheptadecanoyl-phosphatidate cytidylyltransferase | CTP + proton + 1,2-dianteisoheptadecanoyl-sn-glycerol 3-phosphate (14-methyl-hexadecanoyl, anteiso-C17) → CDP-1,2-dianteisoheptadecanoylglycerol (14-methyl-hexadecanoyl, anteiso-C17) + Diphosphate | cytosol | 2.7.7.41 | 0000000.0.peg.2521 [g202] | -
anteisoheptadecanoyl-CDPdiacylglycerolsn-glycerol-3-phosphate 3-phosphatidyltransferase | CDP-1,2-dianteisoheptadecanoylglycerol (14-methyl-hexadecanoyl, anteiso-C17) + Glycerol 3-phosphate → CMP + proton + Phosphatidylglycerophosphate (14-methyl-hexadecanoyl, anteiso-C17) | cytosol | 2.7.8.5 | 0000000.0.peg.1515 [g615] | -
anteisoheptadecanoyl-glycerol-3-phosphate O-acyltransferase | fa12coa,Anteiso-C17:0 CoA Anteisoheptadecanoyl-CoA + Glycerol 3-phosphate → 1-anteisoheptadecanoyl-sn-glycerol 3-phosphate (14-methyl-hexadecanoyl, anteiso-C17) + Coenzyme A | cytosol | 2.3.1.15 | 0000000.0.peg.785 [g349] and 0000000.0.peg.820 [g350] | -
myristoyl-cardiolipin synthase | 2 Phosphatidylglycerol (ditetradecanoyl, n-C14:0) ⇌ cardiolipin (tetratetradecanoyl, n-C14:0) + Glycerol | cytosol | 2.7.8.- | 0000000.0.peg.325 [g173] | -
palmitoyl-cardiolipin synthase | 2 Phosphatidylglycerol (dihexadecanoyl, n-C16:0) ⇌ cardiolipin (tetrahexadecanoyl, n-C16:0) + Glycerol | cytosol | 2.7.8.- | 0000000.0.peg.325 [g173] | -
stearoyl-cardiolipin synthase | 2 Phosphatidylglycerol (dioctadecanoyl, n-C18:0) ⇌ cardiolipin (tetraoctadecanoyl, n-C18:0) + Glycerol | cytosol | 2.7.8.- | 0000000.0.peg.325 [g173] | -
anteisopentadecanoyl-cardiolipin synthase | 2 Phosphatidylglycerol (12-methyl-tetradecanoyl, anteiso-C15) ⇌ cardiolipin (12-methyl-tetradecanoyl, anteiso-C15) + Glycerol | cytosol | 2.7.8.- | 0000000.0.peg.325 [g173] | -
anteisoheptadecanoyl-cardiolipin synthase | 2 Phosphatidylglycerol (14-methyl-hexadecanoyl, anteiso-C17) ⇌ cardiolipin (14-methyl-hexadecanoyl, anteiso-C17) + Glycerol | cytosol | 2.7.8.- | 0000000.0.peg.325 [g173] | -
isotetradecanoyl-cardiolipin synthase | 2 Phosphatidylglycerol (12-methyltridecanoyl, iso-C14) ⇌ cardiolipin (12-methyl-tridecanoyl, iso-C14) + Glycerol | cytosol | 2.7.8.- | 0000000.0.peg.325 [g173] | -
isopentadecanoyl-cardiolipin synthase | 2 Phosphatidylglycerol (13-methyltetradecanoyl, iso-C15) ⇌ cardiolipin (13-methyl-tetradecanoyl, iso-C15) + Glycerol | cytosol | 2.7.8.- | 0000000.0.peg.325 [g173] | -
isohexadecanoyl-cardiolipin synthase | 2 Phosphatidylglycerol (14-methylpentadecanoyl, iso-C16) ⇌ cardiolipin (14-methyl-pentadecanoyl, iso-C16) + Glycerol | cytosol | 2.7.8.- | 0000000.0.peg.325 [g173] | -
isoheptadecanoyl-cardiolipin synthase | 2 Phosphatidylglycerol (15-methyl-hexadecanoyl, iso-C17) ⇌ cardiolipin (15-methyl-hexadecanoyl, iso-C17) + Glycerol | cytosol | 2.7.8.- | 0000000.0.peg.325 [g173] | -
Lysophospholipase L1 (2-acylglycerophosphoethanolamine, n-C12:0) | 1-Acyl-sn-glycero-3-phosphoethanolamine (n-C12:0) + Water → laurate + sn-Glycero-3-phosphoethanolamine + proton | cytosol | 3.1.1.5 | 0000000.0.peg.2439 [g490] | -
Lysophospholipase L1 (2-acylglycerophosphoethanolamine, n-C14:0) | 1-Acyl-sn-glycero-3-phosphoethanolamine (n-C14:0) + Water → sn-Glycero-3-phosphoethanolamine + proton + tetradecanoate (n-C14:0) | cytosol | 3.1.1.5 | 0000000.0.peg.2439 [g490] | -
Lysophospholipase L1 (2-acylglycerophosphoethanolamine, n-C14:1) | 1-Acyl-sn-glycero-3-phosphoethanolamine (n-C14:1) + Water → sn-Glycero-3-phosphoethanolamine + proton + tetradecenoate (n-C14:1) | cytosol | 3.1.1.5 | 0000000.0.peg.2439 [g490] | -
Lysophospholipase L1 (2-acylglycerophosphoethanolamine, n-C16:0) | 1-Acyl-sn-glycero-3-phosphoethanolamine (n-C16:0) + Water → sn-Glycero-3-phosphoethanolamine + proton + Hexadecanoate (n-C16:0) | cytosol | 3.1.1.5 | 0000000.0.peg.2439 [g490] | -
Lysophospholipase L1 (2-acylglycerophosphoethanolamine, n-C16:1) | 1-Acyl-sn-glycero-3-phosphoethanolamine (n-C16:1) + Water → sn-Glycero-3-phosphoethanolamine + proton + Hexadecenoate (n-C16:1) | cytosol | 3.1.1.5 | 0000000.0.peg.2439 [g490] | -
Lysophospholipase L1 (2-acylglycerophosphoethanolamine, n-C18:0) | 1-Acyl-sn-glycero-3-phosphoethanolamine (n-C18:0) + Water → sn-Glycero-3-phosphoethanolamine + proton + octadecanoate (n-C18:0) | cytosol | 3.1.1.5 | 0000000.0.peg.2439 [g490] | -
Lysophospholipase L1 (2-acylglycerophosphoethanolamine, n-C18:1) | 1-Acyl-sn-glycero-3-phosphoethanolamine (n-C18:1) + Water → sn-Glycero-3-phosphoethanolamine + proton + octadecenoate (n-C18:1) | cytosol | 3.1.1.5 | 0000000.0.peg.2439 [g490] | -
Lysophospholipase L1 (2-acylglycerophosphoglycerol, n-C12:0) | 1-Acyl-sn-glycero-3-phosphoglycerol (n-C12:0) + Water → laurate + Glycerophosphoglycerol + proton | cytosol | 3.1.1.5 | 0000000.0.peg.2439 [g490] | -
Lysophospholipase L1 (2-acylglycerophosphoglycerol, n-C14:0) | 1-Acyl-sn-glycero-3-phosphoglycerol (n-C14:0) + Water → Glycerophosphoglycerol + proton + tetradecanoate (n-C14:0) | cytosol | 3.1.1.5 | 0000000.0.peg.2439 [g490] | -
Lysophospholipase L1 (2-acylglycerophosphoglycerol, n-C14:1) | 1-Acyl-sn-glycero-3-phosphoglycerol (n-C14:1) + Water → Glycerophosphoglycerol + proton + tetradecenoate (n-C14:1) | cytosol | 3.1.1.5 | 0000000.0.peg.2439 [g490] | -
Lysophospholipase L1 (2-acylglycerophosphoglycerol, n-C16:0) | 1-Acyl-sn-glycero-3-phosphoglycerol (n-C16:0) + Water → Glycerophosphoglycerol + proton + Hexadecanoate (n-C16:0) | cytosol | 3.1.1.5 | 0000000.0.peg.2439 [g490] | -
Lysophospholipase L1 (2-acylglycerophosphoglycerol, n-C16:1) | 1-Acyl-sn-glycero-3-phosphoglycerol (n-C16:1) + Water → Glycerophosphoglycerol + proton + Hexadecenoate (n-C16:1) | cytosol | 3.1.1.5 | 0000000.0.peg.2439 [g490] | -
Lysophospholipase L1 (2-acylglycerophosphoglycerol, n-C18:0) | 1-Acyl-sn-glycero-3-phosphoglycerol (n-C18:0) + Water → Glycerophosphoglycerol + proton + octadecanoate (n-C18:0) | cytosol | 3.1.1.5 | 0000000.0.peg.2439 [g490] | -
Lysophospholipase L1 (2-acylglycerophosphoglycerol, n-C18:1) | 1-Acyl-sn-glycero-3-phosphoglycerol (n-C18:1) + Water → Glycerophosphoglycerol + proton + octadecenoate (n-C18:1) | cytosol | 3.1.1.5 | 0000000.0.peg.2439 [g490] | -
Lysophospholipase L2 (2-acylglycerophosphotidate, n-C12:0) | 2-dodecanoyl-sn-glycerol 3-phosphate + Water → laurate + Glycerol 3-phosphate + 2 proton | cytosol | 3.1.1.5 | 0000000.0.peg.2439 [g490] | -
glycerol-3-phosphate acyltransferase (C12:0) | Dodecanoyl-ACP (n-C12:0ACP) + Glycerol 3-phosphate → 1-acyl-sn-glycerol 3-phosphate(2-) + acyl carrier protein | cytosol | 2.3.1.15 | 0000000.0.peg.785 [g349] and 0000000.0.peg.820 [g350] | -
1-tetradecanoyl-sn-glycerol 3-phosphate O-acyltransferase (n-C12:0) | 1-acyl-sn-glycerol 3-phosphate(2-) + Dodecanoyl-ACP (n-C12:0ACP) → acyl carrier protein + 1,2-didodecanoyl-sn-glycerol 3-phosphate | cytosol | 2.3.1.51 | 0000000.0.peg.3059 [g37] or 0000000.0.peg.3185 [g38] | -
CDP-diacylglycerol synthetase (n-C12:0) | CTP + proton + 1,2-didodecanoyl-sn-glycerol 3-phosphate → CDP-1,2-didodecanoylglycerol + Diphosphate | cytosol | 2.7.7.41 | 0000000.0.peg.2521 [g202] | -
Phosphatidylglycerol synthase (n-C12:0) | CDP-1,2-didodecanoylglycerol + Glycerol 3-phosphate → CMP + proton + Phosphatidylglycerophosphate (didodecanoyl, n-C12:0) | cytosol | 2.7.8.5 | 0000000.0.peg.1515 [g615] | -
Lysophospholipase L1 (2-acylglycerophosphotidate, n-C12:0) | 1-acyl-sn-glycerol 3-phosphate(2-) + Water → laurate + Glycerol 3-phosphate + proton | cytosol | 3.1.1.5 | 0000000.0.peg.2439 [g490] | -
glycerol-3-phosphate acyltransferase (C14:0) | Glycerol 3-phosphate + Myristoyl-ACP (n-C14:0ACP) → 1-tetradecanoyl-sn-glycerol 3-phosphate + acyl carrier protein | cytosol | 2.3.1.15 | 0000000.0.peg.785 [g349] and 0000000.0.peg.820 [g350] | -
1-tetradecanoyl-sn-glycerol 3-phosphate O-acyltransferase (n-C14:0) | 1-tetradecanoyl-sn-glycerol 3-phosphate + Myristoyl-ACP (n-C14:0ACP) → acyl carrier protein + 1,2-ditetradecanoyl-sn-glycerol 3-phosphate | cytosol | 2.3.1.51 | 0000000.0.peg.3059 [g37] or 0000000.0.peg.3185 [g38] | -
Lysophospholipase L1 (2-acylglycerophosphotidate, n-C14:0) | 1-tetradecanoyl-sn-glycerol 3-phosphate + Water → Glycerol 3-phosphate + proton + tetradecanoate (n-C14:0) | cytosol | 3.1.1.5 | 0000000.0.peg.2439 [g490] | -
glycerol-3-phosphate acyltransferase (C14:1) | Glycerol 3-phosphate + cis-tetradec-7-enoyl-[acyl-carrier protein] (n-C14:1) → 1-tetradec-7-enoyl-sn-glycerol 3-phosphate + acyl carrier protein | cytosol | 2.3.1.15 | 0000000.0.peg.785 [g349] and 0000000.0.peg.820 [g350] | -
1-tetradec-7-enoyl-sn-glycerol 3-phosphate O-acyltransferase (n-C14:1) | 1-tetradec-7-enoyl-sn-glycerol 3-phosphate + cis-tetradec-7-enoyl-[acyl-carrier protein] (n-C14:1) → acyl carrier protein + 1,2-ditetradec-7-enoyl-sn-glycerol 3-phosphate | cytosol | 2.3.1.51 | 0000000.0.peg.3059 [g37] or 0000000.0.peg.3185 [g38] | -
CDP-diacylglycerol synthetase (n-C14:1) | CTP + proton + 1,2-ditetradec-7-enoyl-sn-glycerol 3-phosphate → CDP-1,2-ditetradec-7-enoylglycerol + Diphosphate | cytosol | 2.7.7.41 | 0000000.0.peg.2521 [g202] | -
Phosphatidylglycerol synthase (n-C14:1) | CDP-1,2-ditetradec-7-enoylglycerol + Glycerol 3-phosphate → CMP + proton + Phosphatidylglycerophosphate (ditetradec-7-enoyl, n-C14:1) | cytosol | 2.7.8.5 | 0000000.0.peg.1515 [g615] | -
Lysophospholipase L1 (2-acylglycerophosphotidate, n-C14:1) | 1-tetradec-7-enoyl-sn-glycerol 3-phosphate + Water → Glycerol 3-phosphate + proton + tetradecenoate (n-C14:1) | cytosol | 3.1.1.5 | 0000000.0.peg.2439 [g490] | -
glycerol-3-phosphate acyltransferase (C16:0) | Glycerol 3-phosphate + Palmitoyl-ACP (n-C16:0ACP) → 1-hexadecanoyl-sn-glycerol 3-phosphate + acyl carrier protein | cytosol | 2.3.1.15 | 0000000.0.peg.785 [g349] and 0000000.0.peg.820 [g350] | -
1-hexadecanoyl-sn-glycerol 3-phosphate O-acyltransferase (n-C16:0) | 1-hexadecanoyl-sn-glycerol 3-phosphate + Palmitoyl-ACP (n-C16:0ACP) → acyl carrier protein + 1,2-dihexadecanoyl-sn-glycerol 3-phosphate | cytosol | 2.3.1.51 | 0000000.0.peg.3059 [g37] or 0000000.0.peg.3185 [g38] | -
Lysophospholipase L1 (2-acylglycerophosphotidate, n-C16:0) | 1-hexadecanoyl-sn-glycerol 3-phosphate + Water → Glycerol 3-phosphate + proton + Hexadecanoate (n-C16:0) | cytosol | 3.1.1.5 | 0000000.0.peg.2439 [g490] | -
glycerol-3-phosphate acyltransferase (C16:1) | Glycerol 3-phosphate + cis-hexadec-9-enoyl-[acyl-carrier protein] (n-C16:1) → 1-hexadec-9-enoyl-sn-glycerol 3-phosphate + acyl carrier protein | cytosol | 2.3.1.15 | 0000000.0.peg.785 [g349] and 0000000.0.peg.820 [g350] | -
1-hexadec-7-enoyl-sn-glycerol 3-phosphate O-acyltransferase (n-C16:1) | 1-hexadec-9-enoyl-sn-glycerol 3-phosphate + cis-hexadec-9-enoyl-[acyl-carrier protein] (n-C16:1) → acyl carrier protein + 1,2-dihexadec-9-enoyl-sn-glycerol 3-phosphate | cytosol | 2.3.1.51 | 0000000.0.peg.3059 [g37] or 0000000.0.peg.3185 [g38] | -
CDP-diacylglycerol synthetase (n-C16:1) | CTP + proton + 1,2-dihexadec-9-enoyl-sn-glycerol 3-phosphate → CDP-1,2-dihexadec-9-enoylglycerol + Diphosphate | cytosol | 2.7.7.41 | 0000000.0.peg.2521 [g202] | -
Phosphatidylglycerol synthase (n-C16:1) | CDP-1,2-dihexadec-9-enoylglycerol + Glycerol 3-phosphate → CMP + proton + Phosphatidylglycerophosphate (dihexadec-9-enoyl, n-C16:1) | cytosol | 2.7.8.5 | 0000000.0.peg.1515 [g615] | -
Lysophospholipase L1 (2-acylglycerophosphotidate, n-C16:1) | 1-hexadec-9-enoyl-sn-glycerol 3-phosphate + Water → Glycerol 3-phosphate + proton + Hexadecenoate (n-C16:1) | cytosol | 3.1.1.5 | 0000000.0.peg.2439 [g490] | -
glycerol-3-phosphate acyltransferase (C18:0) | Glycerol 3-phosphate + Octadecanoyl-ACP (n-C18:0ACP) → 1-octadecanoyl-sn-glycerol 3-phosphate + acyl carrier protein | cytosol | 2.3.1.15 | 0000000.0.peg.785 [g349] and 0000000.0.peg.820 [g350] | -
1-octadecanoyl-sn-glycerol 3-phosphate O-acyltransferase (n-C18:0) | 1-octadecanoyl-sn-glycerol 3-phosphate + Octadecanoyl-ACP (n-C18:0ACP) → acyl carrier protein + 1,2-dioctadecanoyl-sn-glycerol 3-phosphate | cytosol | 2.3.1.51 | 0000000.0.peg.3059 [g37] or 0000000.0.peg.3185 [g38] | -
Lysophospholipase L1 (2-acylglycerophosphotidate, n-C18:0) | 1-octadecanoyl-sn-glycerol 3-phosphate + Water → Glycerol 3-phosphate + proton + octadecanoate (n-C18:0) | cytosol | 3.1.1.5 | 0000000.0.peg.2439 [g490] | -
glycerol-3-phosphate acyltransferase (C18:1) | Glycerol 3-phosphate + cis-octadec-11-enoyl-[acyl-carrier protein] (n-C18:1) → 1-octadec-11-enoyl-sn-glycerol 3-phosphate + acyl carrier protein | cytosol | 2.3.1.15 | 0000000.0.peg.785 [g349] and 0000000.0.peg.820 [g350] | -
1-octadec-7-enoyl-sn-glycerol 3-phosphate O-acyltransferase (n-C18:1) | 1-octadec-11-enoyl-sn-glycerol 3-phosphate + cis-octadec-11-enoyl-[acyl-carrier protein] (n-C18:1) → acyl carrier protein + 1,2-dioctadec-11-enoyl-sn-glycerol 3-phosphate | cytosol | 2.3.1.51 | 0000000.0.peg.3059 [g37] or 0000000.0.peg.3185 [g38] | -
CDP-diacylglycerol synthetase (n-C18:1) | CTP + proton + 1,2-dioctadec-11-enoyl-sn-glycerol 3-phosphate → CDP-1,2-dioctadec-11-enoylglycerol + Diphosphate | cytosol | 2.7.7.41 | 0000000.0.peg.2521 [g202] | -
Phosphatidylglycerol synthase (n-C18:1) | CDP-1,2-dioctadec-11-enoylglycerol + Glycerol 3-phosphate → CMP + proton + Phosphatidylglycerophosphate (dioctadec-11-enoyl, n-C18:1) | cytosol | 2.7.8.5 | 0000000.0.peg.1515 [g615] | -
Lysophospholipase L1 (2-acylglycerophosphotidate, n-C18:1) | 1-octadec-11-enoyl-sn-glycerol 3-phosphate + Water → Glycerol 3-phosphate + proton + octadecenoate (n-C18:1) | cytosol | 3.1.1.5 | 0000000.0.peg.2439 [g490] | -
glycerol-3-phosphate dehydrogenase (NAD) | Glycerol 3-phosphate + Nicotinamide adenine dinucleotide ⇌ Dihydroxyacetone phosphate + proton + Nicotinamide adenine dinucleotide - reduced | cytosol | 1.1.1.94 | 0000000.0.peg.821 [g352] | -
Lysophospholipase L2 (2-acylglycerophosphotidate, n-C14:0) | 2-tetradecanoyl-sn-glycerol 3-phosphate + Water → Glycerol 3-phosphate + 2 proton + tetradecanoate (n-C14:0) | cytosol | 3.1.1.5 | 0000000.0.peg.2439 [g490] | -
Lysophospholipase L2 (2-acylglycerophosphotidate, n-C14:1) | 2-tetradec-7-enoyl-sn-glycerol 3-phosphate + Water → Glycerol 3-phosphate + 2 proton + tetradecenoate (n-C14:1) | cytosol | 3.1.1.5 | 0000000.0.peg.2439 [g490] | -
Lysophospholipase L2 (2-acylglycerophosphotidate, n-C16:0) | 2-hexadecanoyl-sn-glycerol 3-phosphate + Water → Glycerol 3-phosphate + 2 proton + Hexadecanoate (n-C16:0) | cytosol | 3.1.1.5 | 0000000.0.peg.2439 [g490] | -
Lysophospholipase L2 (2-acylglycerophosphotidate, n-C16:1) | 2-hexadec-9-enoyl-sn-glycerol 3-phosphate + Water → Glycerol 3-phosphate + 2 proton + Hexadecenoate (n-C16:1) | cytosol | 3.1.1.5 | 0000000.0.peg.2439 [g490] | -
Lysophospholipase L2 (2-acylglycerophosphotidate, n-C18:0) | 2-octadecanoyl-sn-glycerol 3-phosphate + Water → Glycerol 3-phosphate + 2 proton + octadecanoate (n-C18:0) | cytosol | 3.1.1.5 | 0000000.0.peg.2439 [g490] | -
Lysophospholipase L2 (2-acylglycerophosphotidate, n-C18:1) | 2-octadec-11-enoyl-sn-glycerol 3-phosphate + Water → Glycerol 3-phosphate + 2 proton + octadecenoate (n-C18:1) | cytosol | 3.1.1.5 | 0000000.0.peg.2439 [g490] | -
Lysophospholipase L2 (2-acylglycerophosphoethanolamine, n-C12:0) | 2-Acyl-sn-glycero-3-phosphoethanolamine (n-C12:0) + Water → laurate + sn-Glycero-3-phosphoethanolamine + proton | cytosol | 3.1.1.5 | 0000000.0.peg.2439 [g490] | -
Lysophospholipase L2 (2-acylglycerophosphoethanolamine, n-C14:0) | 2-Acyl-sn-glycero-3-phosphoethanolamine (n-C14:0) + Water → sn-Glycero-3-phosphoethanolamine + proton + tetradecanoate (n-C14:0) | cytosol | 3.1.1.5 | 0000000.0.peg.2439 [g490] | -
Lysophospholipase L2 (2-acylglycerophosphoethanolamine, n-C14:1) | 2-Acyl-sn-glycero-3-phosphoethanolamine (n-C14:1) + Water → sn-Glycero-3-phosphoethanolamine + proton + tetradecenoate (n-C14:1) | cytosol | 3.1.1.5 | 0000000.0.peg.2439 [g490] | -
Lysophospholipase L2 (2-acylglycerophosphoethanolamine, n-C16:0) | 2-Acyl-sn-glycero-3-phosphoethanolamine (n-C16:0) + Water → sn-Glycero-3-phosphoethanolamine + proton + Hexadecanoate (n-C16:0) | cytosol | 3.1.1.5 | 0000000.0.peg.2439 [g490] | -
Lysophospholipase L2 (2-acylglycerophosphoethanolamine, n-C16:1) | 2-Acyl-sn-glycero-3-phosphoethanolamine (n-C16:1) + Water → sn-Glycero-3-phosphoethanolamine + proton + Hexadecenoate (n-C16:1) | cytosol | 3.1.1.5 | 0000000.0.peg.2439 [g490] | -
Lysophospholipase L2 (2-acylglycerophosphoethanolamine, n-C18:0) | 2-Acyl-sn-glycero-3-phosphoethanolamine (n-C18:0) + Water → sn-Glycero-3-phosphoethanolamine + proton + octadecanoate (n-C18:0) | cytosol | 3.1.1.5 | 0000000.0.peg.2439 [g490] | -
Lysophospholipase L2 (2-acylglycerophosphoethanolamine, n-C18:1) | 2-Acyl-sn-glycero-3-phosphoethanolamine (n-C18:1) + Water → sn-Glycero-3-phosphoethanolamine + proton + octadecenoate (n-C18:1) | cytosol | 3.1.1.5 | 0000000.0.peg.2439 [g490] | -
Lysophospholipase L2 (2-acylglycerophosphoglycerol, n-C12:0) | 2-Acyl-sn-glycero-3-phosphoglycerol (n-C12:0) + Water → laurate + Glycerophosphoglycerol + proton | cytosol | 3.1.1.5 | 0000000.0.peg.2439 [g490] | -
Lysophospholipase L2 (2-acylglycerophosphoglycerol, n-C14:0) | 2-Acyl-sn-glycero-3-phosphoglycerol (n-C14:0) + Water → Glycerophosphoglycerol + proton + tetradecanoate (n-C14:0) | cytosol | 3.1.1.5 | 0000000.0.peg.2439 [g490] | -
Lysophospholipase L2 (2-acylglycerophosphoglycerol, n-C14:1) | 2-Acyl-sn-glycero-3-phosphoglycerol (n-C14:1) + Water → Glycerophosphoglycerol + proton + tetradecenoate (n-C14:1) | cytosol | 3.1.1.5 | 0000000.0.peg.2439 [g490] | -
Lysophospholipase L2 (2-acylglycerophosphoglycerol, n-C16:0) | 2-Acyl-sn-glycero-3-phosphoglycerol (n-C16:0) + Water → Glycerophosphoglycerol + proton + Hexadecanoate (n-C16:0) | cytosol | 3.1.1.5 | 0000000.0.peg.2439 [g490] | -
Lysophospholipase L2 (2-acylglycerophosphoglycerol, n-C16:1) | 2-Acyl-sn-glycero-3-phosphoglycerol (n-C16:1) + Water → Glycerophosphoglycerol + proton + Hexadecenoate (n-C16:1) | cytosol | 3.1.1.5 | 0000000.0.peg.2439 [g490] | -
Lysophospholipase L2 (2-acylglycerophosphoglycerol, n-C18:0) | 2-Acyl-sn-glycero-3-phosphoglycerol (n-C18:0) + Water → Glycerophosphoglycerol + proton + octadecanoate (n-C18:0) | cytosol | 3.1.1.5 | 0000000.0.peg.2439 [g490] | -
Lysophospholipase L2 (2-acylglycerophosphoglycerol, n-C18:1) | 2-Acyl-sn-glycero-3-phosphoglycerol (n-C18:1) + Water → Glycerophosphoglycerol + proton + octadecenoate (n-C18:1) | cytosol | 3.1.1.5 | 0000000.0.peg.2439 [g490] | -

Genes: 0000000.0.peg.1536, 0000000.0.peg.3059, 0000000.0.peg.3185, 0000000.0.peg.325, 0000000.0.peg.2521, 0000000.0.peg.785, 0000000.0.peg.820, 0000000.0.peg.821, 0000000.0.peg.2439, 0000000.0.peg.1515